v1 (niazchebuet/mazie_CH): genome-scale metabolic model of an organism or community that the file does not name
File iCH384_id_change.xml in the GitHub repository niazchebuet/mazie_CH.

The model has 670 reactions, 703 metabolites and 383 genes. Metabolites by compartment: cytoplasm 514, mitochondria 125, peroxisome 41, extracellular 22, nucleus 1.
The model file names no subsystems; reactions are grouped by the subsystem or pathway that their identifiers have in BiGG, VMH, KEGG or MetaCyc, so a group may be only a fragment of its pathway.

Subsystems (reactions, genes):
- Reactions with no subsystem: 93, 70
- Transport: 46, 5
- Cell Envelope Biosynthesis: 41, 13
- Cofactor and Prosthetic Group Biosynthesis: 40, 31
- Nucleotide Salvage Pathway: 32, 18
- Alternate Carbon Metabolism: 28, 21
- Exchange and demand reactions: 22, 0
- Tyrosine, Tryptophan, and Phenylalanine Metabolism: 20, 12
- Glycerophospholipid metabolism: 18, 2
- Arginine and proline metabolism: 16, 16
- Membrane Lipid Metabolism: 14, 6
- Glycolysis / Gluconeogenesis: 13, 9
- Lipopolysaccharide Biosynthesis / Recycling: 12, 1
- Pentose phosphate pathway: 11, 6
- Histidine metabolism: 11, 11
- Folate Metabolism: 10, 11
- Glycerolipid metabolism: 10, 3
- Purine and Pyrimidine Biosynthesis: 10, 9
- Nucleotides: 10, 4
- Fatty Acid Metabolism: 10, 8
- Glutamate metabolism: 8, 7
- Threonine and Lysine Metabolism: 8, 6
- Sphingolipid metabolism: 8, 2
- Citric Acid Cycle: 7, 11
- Methionine Metabolism: 7, 7
- Glycine and Serine Metabolism: 6, 5
- BLOOD GROUP SYNTHESIS: 6, 0
- Valine, leucine, and isoleucine metabolism: 6, 5
- Phenylalanine, tyrosine and tryptophan biosynthesis: 6, 5
- Pyrimidine metabolism: 6, 4
- Fatty acid biosynthesis: 6, 3
- Purine metabolism: 5, 3
- Amino Acid Metabolism: 5, 3
- Amino acids and related molecules: 5, 2
- Nitrogen metabolism: 5, 4
- Fructose and mannose metabolism: 4, 4
- Tryptophan metabolism: 4, 4
- Biomass and maintenance functions: 4, 5
- Sterol Biosynthesis: 4, 3
- Lysine metabolism: 3, 3
- Pantothenate and CoA biosynthesis: 3, 6
- Valine, leucine and isoleucine degradation: 3, 1
- Glycine, serine and threonine metabolism: 3, 5
- Valine, leucine and isoleucine degradation;Valine, leucine and isoleucine biosynthesis: 3, 1
- Cysteine Metabolism: 3, 5
- Biosynthesis of unsaturated fatty acids: 3, 1
- Anaplerotic Reactions: 2, 2
- Glyoxylate Metabolism: 2, 3
- Aminosugars metabolism: 2, 2
- Starch and sucrose metabolism: 2, 2
- Carbohydrates and related molecules: 2, 3
- Oxidative Phosphorylation: 2, 2
- Alanine and Aspartate Metabolism: 2, 3
- Polyamine metabolism: 2, 2
- Cysteine and methionine metabolism: 2, 1
- Valine, leucine and isoleucine biosynthesis: 2, 2
- Glutathione metabolism: 2, 2
- Drug metabolism - other enzymes: 2, 2
- Nicotinate and nicotinamide metabolism: 2, 2
- Biosynthesis of steroids: 2, 0
- Sterol Metabolism: 2, 2
- Glycolysis / Gluconeogenesis;Carbon fixation: 1, 1
- TCA cycle: 1, 1
- Citrate cycle (TCA cycle): 1, 2
- C5-Branched dibasic acid metabolism: 1, 3
- Carbon fixation;Pyruvate metabolism: 1, 1
- Redox Metabolism: 1, 1
- Gluconeogenesis: 1, 1
- Urea cycle/amino group metabolism: 1, 0
- Calvin cycle/Pentose phosphate pathway: 1, 1
- Methylglyoxal Metabolism: 1, 1
- Propanoate metabolism: 1, 0
- Nicotinic acid pathway: 1, 0
- Cofactor and Prosthetic Group Biosynthesis, Pantothenate and CoA Biosynthesis: 1, 1
- Pentose and glucuronate interconversions: 1, 0
- Tyrosine metabolism: 1, 0
- Transport, Outer Membrane: 1, 4
- Aminosugar metabolism: 1, 0
- Membrane bioenergetics: 1, 1
- Stickland Reaction: 1, 1
- Glutamate metabolism;Nitrogen metabolism: 1, 2
- Ubiquinone and other terpenoid-quinone biosynthesis: 1, 1
- Other Amino Acid Metabolism: 1, 5
- Glutamate metabolism;Glutathione metabolism: 1, 1
- Vitamins & Cofactor Biosynthesis: 1, 1
- One carbon pool by folate: 1, 1
- IMP Biosynthesis: 1, 1
- Pyrimidine Biosynthesis: 1, 0
- NAD Biosynthesis: 1, 1
- NAD Metabolism: 1, 1
- Fatty acid synthesis: 1, 1
- Inositol phosphate metabolism: 1, 1
- Cholesterol metabolism: 1, 0
- Selenoamino acid metabolism: 1, 1
- Alternate Carbon and Nitrogen source, Amines and Polyamines Metabolism: 1, 0
- beta-Alanine metabolism: 1, 1
- Thiamine metabolism: 1, 1
- Quinone Biosynthesis: 1, 7
- N-Glycan biosynthesis: 1, 1
- Arabinose Metabolism: 1, 1
- Fatty Acid Degradation: 1, 1
- ROS Detoxification: 1, 2
- Transport, extracellular: 1, 1

Biomass reaction Artificial reaction: 61 ATP [cytoplasm] + 0.351479 Cellwall (1 g dry cellwall) [cytoplasm] + 0.00225686 Deoxyribonucleic acid [cytoplasm] + 61 Water [cytoplasm] + 0.924944 Artificial metabolite. The metabolites found in the biomass. Measured in grams [cytoplasm] + 0.924944 Artificial metabolite. A group of small molecules found in the biomass [cytoplasm] + 0.24326 Protein [nucleus] + 0.0167785 Ribonucleic acid [cytoplasm] => 61 ADP [cytoplasm] + A. niger biomass [cytoplasm] + 61 Orthophosphate [cytoplasm]